Arachidonic acid metabolism in Brevibacillus brevis (strain 47 / JCM 6285 / NBRC 100599)
Subsystem of Path2Models BMID000000140678, a genome-scale metabolic model of Brevibacillus brevis (strain 47 / JCM 6285 / NBRC 100599). It holds 3 reactions and 7 genes.
The model assigns no subsystems; reactions are grouped by the KEGG pathway of their KEGG reaction, so a group may be only a fragment of its pathway. Arrows are two-way because the pipeline did not curate directions.

1. Glutathione: 15-HPETE oxidoreductase, EC 1.11.1.9
   15(S)-HPETE(1-) + 2 glutathione <-> glutathione disulfide(2-) + H2O + 15(S)-HETE(1-)  (intracellular)
   Genes: BBR47_38840

2. Glutathione: 5-HPETE oxidoreductase, EC 1.11.1.9
   2 glutathione + 5(S)-HPTE <-> glutathione disulfide(2-) + H2O + 5-hydroxy-6E,8Z,11Z,14Z-icosatetraenoate  (intracellular)
   Genes: BBR47_38840

3. (5-Glutamyl)-peptide:amino-acid 5-glutamyltransferase, EC 2.3.2.2
   H(+) + an L-amino acid + leukotriene C4 <-> 5-L-glutamyl amino acid + leukotriene D4  (intracellular)
   Genes: BBR47_05520 or BBR47_36750 or BBR47_55520 or MetaCyc_GHYS_645_MONOMER or MetaCyc_GHYS_3806_MONOMER or MetaCyc_GHYS_5725_MONOMER